One subsystem of 1581119.0 (lanl/friendlyNets), a genome-scale metabolic model of Corynebacterium sp. HMSC05H05: 9 reactions and 8 genes.
The model file names no subsystems; reactions are grouped by the subsystem or pathway that their identifiers have in BiGG, VMH, KEGG or MetaCyc, so a group may be only a fragment of its pathway.

1. ATP:D-ribose 5-phosphotransferase, EC 2.7.1.15
   ATP + D-Ribose → ADP + H+ + ribose-5-phosphate  (cytosol)
   Genes: WP_070473664.1

2. D-ribose-5-phosphate aldose-ketose-isomerase, EC 5.3.1.6
   ribose-5-phosphate ⇌ D-Ribulose5-phosphate  (cytosol)
   Genes: WP_070475701.1

3. D-Ribulose-5-phosphate 3-epimerase, EC 5.1.3.1
   D-Ribulose5-phosphate ⇌ D-Xylulose5-phosphate  (cytosol)
   Genes: WP_070474013.1

4. Sedoheptulose-7-phosphate:D-glyceraldehyde-3-phosphate glycolaldehyde transferase, EC 2.2.1.1
   Glyceraldehyde3-phosphate + Sedoheptulose7-phosphate ⇌ ribose-5-phosphate + D-Xylulose5-phosphate  (cytosol)
   Genes: WP_083290186.1

5. ATP:D-ribose-5-phosphate diphosphotransferase, EC 2.7.6.1
   ATP + ribose-5-phosphate ⇌ AMP + H+ + PRPP  (cytosol)
   Genes: WP_070472662.1

6. 6-Phospho-D-glucono-1,5-lactone lactonohydrolase, EC 3.1.1.31
   6-phospho-D-glucono-1-5-lactone + H2O → H+ + 6-Phospho-D-gluconate  (cytosol)
   Genes: WP_070473989.1

7. 6-Phospho-D-gluconate:NADP+ 2-oxidoreductase (decarboxylating), EC 1.1.1.351, 1.1.1.44
   NADP + 6-Phospho-D-gluconate → NADPH + CO2 + D-Ribulose5-phosphate  (cytosol)
   Genes: WP_070473835.1

8. sedoheptulose-7-phosphate:D-glyceraldehyde-3-phosphate glyceronetransferase, EC 2.2.1.2
   Sedoheptulose7-phosphate + Glyceraldehyde3-phosphate ⇌ D-fructose-6-phosphate + D-Erythrose4-phosphate  (cytosol)
   Genes: WP_070473983.1

9. Deoxyribokinase, EC 2.7.1.15
   deoxyribose-5-phosphate + ADP + H+ ⇌ Thyminose + ATP  (cytosol)
   Genes: WP_070473664.1

Genes: WP_070475701.1, WP_070473664.1, WP_070474013.1, WP_070473989.1, WP_070473983.1, WP_070472662.1, WP_070473835.1, WP_083290186.1

Subsystem: Pentose phosphate pathway